592978.41 (emmamglass/ProbioticsAndWomensHealth): Glycolysis / Gluconeogenesis
Organism: Mediterraneibacter faecis
29 reactions and 49 genes.
The model file names no subsystems; reactions are grouped by the subsystem or pathway that their identifiers have in BiGG, VMH, KEGG or MetaCyc, so a group may be only a fragment of its pathway.
Gene identifiers with a prefix, such as rto:RTO_04020, appear to be sequence matches in KEGG and can belong to other species.

reaction | equation | compartment | EC | gene rule | PMID
rxn35519_c: ATP:oxaloacetate carboxy-lyase (transphosphorylating) | ATP + Oxaloacetate <=> ADP + Phosphoenolpyruvate + CO2 | cytosol | 4.1.1.49 | rto:RTO_04020 | -
rxn37953_c: 14-3-2-protein | 2-Phospho-D-glycerate <=> H2O + Phosphoenolpyruvate | cytosol | 4.2.1.11 | csci:HDCHBGLK_02163 or rto:RTO_26870 | -
rxn35242_c: ATP:pyruvate 2-O-phosphotransferase | ADP + Phosphoenolpyruvate + H+ <=> ATP + Pyruvate | cytosol | 2.7.1.40 | mlp:MLM_2537 or rto:RTO_17540 | -
rxn35453_c: pyruvate synthase | CoA + Pyruvate + 2 Oxidizedferredoxin <=> CO2 + Acetyl-CoA + H+ + 2 Reducedferredoxin | cytosol | 1.2.7.-, 1.2.7.1 | rto:RTO_10590 | -
rxn31758_c: Acetate--Coa Ligase (Adp-Forming) | ATP + CoA + Acetate <=> ADP + Phosphate + Acetyl-CoA | cytosol | 6.2.1.13 | rto:RTO_07190 | -
rxn31361_c: pyruvate dehydrogenase E1 component alpha subunit | Pyruvate + TPP + H+ => CO2 + 2-Hydroxyethyl-ThPP | cytosol | 1.2.4.1, 2.2.1.6, 4.1.1.1 | rto:RTO_19390 or rto:RTO_24080 or rum:CK1_22030 or rto:RTO_20070 | -
rxn34240_c: (S)-Lactate:NAD+ oxidoreductase | NAD + L-Lactate <=> NADH + Pyruvate + H+ | cytosol | 1.1.1.27 | rto:RTO_28190 | -
rxn34185_c: Aldose 1-epimerase | D-Glucose <=> beta-D-Glucose | cytosol | 5.1.3.3 | rto:RTO_26970 or synp:Syn7502_02178 | -
rxn33404_c: Glucokinase | beta-D-Glucose + ATP <=> beta-D-Glucose 6-phosphate + ADP + H+ | cytosol | 2.7.1.1, 2.7.1.2 | ptx:ABW99_20025 or myl:C3E77_01360 or rgu:A4W93_04245 or vne:CFK40_04740 or rto:RTO_25380 or pspu:NA29_22435 | -
rxn03482_c: Salicin 6-phosphate glucohydrolase | Salicin-6P + H2O <=> Saligenin + beta-D-Glucose 6-phosphate | cytosol | 3.2.1.86 | axl:AXY_17290 or bprl:CL2_08980 or rto:RTO_30010 or fpra:CG447_12320 | -
rxn03481_c: Arbutin 6-phosphate glucohydrolase | Arbutin-6P + H2O <=> Quinol + beta-D-Glucose 6-phosphate | cytosol | 3.2.1.86 | axl:AXY_17290 or bprl:CL2_08980 or rto:RTO_30010 or fpra:CG447_12320 | -
rxn34220_c: Glucose-6-Phosphate Isomerase | D-glucose-6-phosphate <=> beta-D-Glucose 6-phosphate | cytosol | 5.1.3.15, 5.3.1.9 | rto:RTO_18990 | -
rxn33486_c: Glucose-6-Phosphate Isomerase | beta-D-Glucose 6-phosphate <=> D-fructose-6-phosphate | cytosol | 5.3.1.9 | rto:RTO_18990 | -
rxn35234_c: 2-Phospho-D-glycerate 2,3-phosphomutase | 3-Phosphoglycerate <=> 2-Phospho-D-glycerate | cytosol | 5.4.2.1, 5.4.2.11, 5.4.2.12 | aym:YM304_24670 or rto:RTO_17480 | -
rxn06678_c: Protein-N(pai)-phosphohistidine:sugar N(pai)-phosphotransferase | Salicin + Protein N-pros-phosphohistidine <=> Salicin-6P + Protein histidine | cytosol | 2.7.1.69 | rto:RTO_30100 or rto:RTO_00250 or vow:A9237_02875 | -
rxn15363_c: Protein-N(pai)-phosphohistidine:sugar N(pai)-phosphotransferase | Protein N-pros-phosphohistidine + ALPHA-D-GLUCOSE <=> Protein histidine + 6-O-phosphonato-alpha-D-glucopyranose | cytosol | 2.7.1.69 | rto:RTO_30100 or rto:RTO_07670 or rto:RTO_00250 | -
rxn06860_c: Protein-N(pai)-phosphohistidine:sugar N(pai)-phosphotransferase | Ursin + Protein N-pros-phosphohistidine <=> Arbutin-6P + Protein histidine | cytosol | 2.7.1.69 | rto:RTO_30100 or rto:RTO_00250 or vow:A9237_02875 | -
rxn38359_c: ATP:alpha-D-glucose 6-phosphotransferase | ALPHA-D-GLUCOSE + ATP <=> 6-O-phosphonato-alpha-D-glucopyranose + ADP + H+ | cytosol | 2.7.1.1, 2.7.1.2 | ptx:ABW99_20025 or myl:C3E77_01360 or rgu:A4W93_04245 or vne:CFK40_04740 or rto:RTO_25380 or pspu:NA29_22435 | -
rxn38399_c: RXN-6182 | 6-O-phosphonato-alpha-D-glucopyranose <=> 6-O-phosphonato-beta-D-fructofuranose | cytosol | 5.3.1.9 | rto:RTO_18990 | -
rxn38004_c: 6-phosphofructokinase | 6-O-phosphonato-beta-D-fructofuranose + ATP <=> 1,6-di-O-phosphonato-beta-D-fructofuranose + ADP + H+ | cytosol | 2.7.1.11 | rto:RTO_23100 or rto:RTO_06820 or rto:RTO_02210 | -
rxn38097_c: 1,6-Diphosphofructose aldolase | 1,6-di-O-phosphonato-beta-D-fructofuranose <=> Glycerone-phosphate + Glyceraldehyde3-phosphate | cytosol | 4.1.2.13 | rto:RTO_14410 | -
rxn33035_c: Triosephosphate Isomerase | Glyceraldehyde3-phosphate <=> Glycerone-phosphate | cytosol | 5.3.1.1 | rto:RTO_17460 | -
rxn38113_c: 3-phosphoglyceraldehyde dehydrogenase | NAD + Phosphate + Glyceraldehyde3-phosphate <=> 1,3-Bisphospho-D-glycerate + NADH + H+ | cytosol | 1.2.1.12, 1.2.1.59 | rto:RTO_17440 | -
rxn38257_c: 3-PGK | ATP + 3-Phosphoglycerate <=> ADP + 1,3-Bisphospho-D-glycerate | cytosol | 2.7.2.3 | dsd:GD606_04755 or rto:RTO_17450 | -
rxn30665_c: D-fructose 1,6-diphosphatase | H2O + 1,6-di-O-phosphonato-beta-D-fructofuranose <=> Phosphate + 6-O-phosphonato-beta-D-fructofuranose | cytosol | 3.1.3.11 | rto:RTO_25570 | -
rxn15095_c: Alpha-D-Glucose-1-Phosphate Phosphohydrolase | H2O + Glucose-1-phosphate => Phosphate + ALPHA-D-GLUCOSE | cytosol | 3.1.3.10 | snt:SPT_1884 | -
rxn33867_c: Phosphoglucomutase | Glucose-1-phosphate <=> D-glucose-6-phosphate | cytosol | 5.4.2.2, 5.4.2.5 | salx:SALLE_v1c03860 or rto:RTO_29940 | -
rxn34194_c: ALCD2y | Acetaldehyde + NADPH + H+ <=> Ethanol + NADP | cytosol | 1.1.1.2, 1.1.1.71 | rto:RTO_08790 | -
rxn38034_c: ALCOHOL-DEHYDROG-RXN | NAD + Ethanol <=> NADH + H+ + Acetaldehyde | cytosol | 1.1.1.1, 1.1.1.71 | sbu:SpiBuddy_2716 or rto:RTO_14110 or vim:GWK91_09725 or rto:RTO_09610 or bfr:BF1290 | -

Genes: rto:RTO_04020, ptx:ABW99_20025, myl:C3E77_01360, rgu:A4W93_04245, vne:CFK40_04740, rto:RTO_25380, pspu:NA29_22435, rto:RTO_08790, rto:RTO_10590, csci:HDCHBGLK_02163, rto:RTO_26870, mlp:MLM_2537, rto:RTO_17540, rto:RTO_19390, rto:RTO_24080, rum:CK1_22030, rto:RTO_20070, axl:AXY_17290, bprl:CL2_08980, rto:RTO_30010, fpra:CG447_12320, rto:RTO_23100, rto:RTO_06820, rto:RTO_02210, rto:RTO_26970, synp:Syn7502_02178, rto:RTO_14410, sbu:SpiBuddy_2716, rto:RTO_14110, vim:GWK91_09725, rto:RTO_09610, bfr:BF1290, rto:RTO_18990, rto:RTO_17440, aym:YM304_24670, rto:RTO_17480, rto:RTO_30100, rto:RTO_07670, rto:RTO_00250, vow:A9237_02875, snt:SPT_1884, dsd:GD606_04755, rto:RTO_17450, salx:SALLE_v1c03860, rto:RTO_29940, rto:RTO_07190, rto:RTO_25570, rto:RTO_28190, rto:RTO_17460